Model Exported from COBRA Toolbox (davissineath/oncovirus-hpv): TETRAHYDROBIOPTERIN METABOLISM
Organism: an organism or community that the file does not name
13 reactions and 7 genes.
The model file names no subsystems; reactions are grouped by the subsystem or pathway that their identifiers have in BiGG, VMH, KEGG or MetaCyc, so a group may be only a fragment of its pathway.

1. GTP 7,8-8,9-dihydrolase Folate biosynthesis EC:3.5.4.16
   GTP(4-) + water + 4 proton <=> Formamidopyrimidine nucleoside triphosphate  (cytoplasm)
   Genes: HGNC:4193

2. 6-Lactoyl-5,6,7,8-tetrahydropterin:NADP+ 2-oxidoreductase Folate biosynthesis EC:1.1.1.220, EC 1.1.1.153
   dyspropterin + proton + NADPH(4-) => 6-lactoyl-5,6,7,8-tetrahydropterin + NADP(3-)  (cytoplasm)
   Genes: HGNC:11257

3. Tetrahydrobiopterin:NADP+ oxidoreductase Folate biosynthesis EC:1.1.1.153
   6-lactoyl-5,6,7,8-tetrahydropterin + proton + NADPH(4-) => NADP(3-) + 5,6,7,8-tetrahydrobiopterin  (cytoplasm)
   Genes: HGNC:11257

4. L-Tryptophan,tetrahydrobiopterin:oxygen oxidoreductase (5-hydroxylating) Tryptophan metabolism EC:1.14.16.4
   dioxygen + 5,6,7,8-tetrahydrobiopterin + L-tryptophan <=> 5-hydroxy-L-tryptophan + 6,7-dihydrobiopterin + water  (cytoplasm)
   Genes: HGNC:12008 or HGNC:20692

5. NADPH:6,7-dihydropteridine oxidoreductase Folate biosynthesis EC:1.5.1.34
   6,7-dihydrobiopterin + proton + NADPH(4-) => NADP(3-) + 5,6,7,8-tetrahydrobiopterin  (cytoplasm)
   Genes: HGNC:9752

6. 2-Amino-4-hydroxy-6-(erythro-1,2,3-trihydroxypropyl) dihydropteridine triphosphate 7,8-8,9-dihydrolase Folate biosynthesis EC:3.5.4.16
   7,8-dihydroneopterin 3'-triphosphate(4-) + water + 4 proton <=> 2,5-Diamino-6-(5-triphosphoryl-3,4-trihydroxy-2-oxopentyl)- amino-4-oxopyrimidine  (cytoplasm)
   Genes: HGNC:4193

7. GTP 7,8-8,9-dihydrolase Folate biosynthesis EC:3.5.4.16
   2,5-diamino-6-ribosylamino-4(3H)pyrimidinone 5'-triphosphate + 4 proton <=> 2,5-Diamino-6-(5-triphosphoryl-3,4-trihydroxy-2-oxopentyl)- amino-4-oxopyrimidine  (cytoplasm)
   Genes: HGNC:4193

8. RE0830
   4a-hydroxytetrahydrobiopterin <=> 7,8-dihydrobiopterin + water  (cytoplasm)

9. RE2660
   O2-4a-cyclic-tetrahydrobiopterin <=> 7,8-dihydrobiopterin  (cytoplasm)

10. RE0830
   4a-hydroxytetrahydrobiopterin <=> 7,8-dihydrobiopterin + water  (nucleus)
   Genes: HGNC:24474 or HGNC:8646

11. RE2660
   O2-4a-cyclic-tetrahydrobiopterin <=> 7,8-dihydrobiopterin  (nucleus)
   Genes: HGNC:24474 or HGNC:8646

12. RE1709
   4a-hydroxytetrahydrobiopterin <=> O2-4a-cyclic-tetrahydrobiopterin + water  (cytoplasm)

13. RE1709
   4a-hydroxytetrahydrobiopterin <=> O2-4a-cyclic-tetrahydrobiopterin + water  (nucleus)
   Genes: HGNC:24474 or HGNC:8646